One subsystem of 860.19 (emmamglass/PATHGENN), a genome-scale metabolic model of Fusobacterium periodonticum: 4 reactions and 4 genes.
The model file names no subsystems; reactions are grouped by the subsystem or pathway that their identifiers have in BiGG, VMH, KEGG or MetaCyc, so a group may be only a fragment of its pathway.
The model names genes by KEGG entries, such as fpei:C4N17_12175. These are probably homologs, not this organism's own genes.

1. L-Aspartate 1-Carboxy-Lyase (Beta-Alanine-Forming), EC 4.1.1.11, 4.1.1.15
   L-Aspartate + H+ → beta-Alanine + CO2  (cytosol)
   Genes: fpei:C4N17_12175

2. 3-aminopropanal:NAD+ oxidoreductase, EC 1.2.1.-, 1.2.1.19, 1.2.1.3
   3-Aminopropanal + H2O + NAD ⇌ NADH + 2 H+ + beta-Alanine  (cytosol)
   Genes: fpei:C4N17_12150

3. Malonyl-CoA Decarboxylase, EC 4.1.1.9
   H+ + Malonyl-CoA → CO2 + Acetyl-CoA  (cytosol)
   Genes: sme:SMa0151

4. Propanoyl-Coa:(Acceptor) 2,3-Oxidoreductase, EC 1.3.99.3
   Acrylyl-CoA + FADH2 → FAD + Propionyl-CoA  (cytosol)
   Genes: psyt:DSAG12_01122

Subsystem: beta-Alanine metabolism